Pathway: Alanine, aspartate and glutamate metabolism - Rhodococcus sp. PAMC28705
KEGG pathway rhpm00250
Organism: Rhodococcus sp. PAMC28705 (Prokaryotes > Bacteria > Actinomycetota > Rhodococcus)
The steps and any description are KEGG's general ones. This genome's genes are matched to them by orthology.
Only part of this genome's gene assignments is listed here.
Class: Metabolism > Amino acid metabolism

Reactions
- L-Glutamate <=> Ammonia + 2-Oxoglutarate. L-Glutamate + NADP+ + H2O <=> 2-Oxoglutarate + Ammonia + NADPH + H+ (R00248, EC 1.4.1.13). Catalysed by glutamate synthase (NADPH) large chain: gltB (E5769_03925); glutamate synthase (NADPH) small chain: E5769_03930.
- L-Glutamine + 2-Oxoglutarate => L-Glutamate. 2 L-Glutamate + NADP+ <=> L-Glutamine + 2-Oxoglutarate + NADPH + H+ (R00114, EC 1.4.1.13). Catalysed by glutamate synthase (NADPH) large chain: gltB; glutamate synthase (NADPH) small chain: E5769_03930.
- L-Glutamate => L-Glutamine. ATP + L-Glutamate + Ammonia <=> ADP + Orthophosphate + L-Glutamine (R00253, EC 6.3.1.2). Catalysed by glutamine synthetase: glnA (E5769_16140), glnA (E5769_16170).
- L-Glutamine => Ammonia + L-Glutamate. L-Glutamine + H2O <=> L-Glutamate + Ammonia (R00256, EC 3.5.1.2, 6.3.5.5). Catalysed by glutaminase: glsA (E5769_12850); carbamoyl-phosphate synthase large subunit: carB (E5769_13290); phosphoribosylformylglycinamidine synthase subunit PurQ / glutaminase: purQ (E5769_07660).
- L-Glutamine => Carbamoyl phosphate. 2 ATP + L-Glutamine + HCO3- + H2O <=> 2 ADP + Orthophosphate + L-Glutamate + Carbamoyl phosphate (R00575, EC 6.3.5.5). Catalysed by carbamoyl-phosphate synthase large subunit: carB.
- L-Glutamine => D-Glucosamine 6-phosphate. L-Glutamine + D-Fructose 6-phosphate <=> L-Glutamate + D-Glucosamine 6-phosphate (R00768, EC 2.6.1.16). Catalysed by glutamine---fructose-6-phosphate transaminase (isomerizing): glmS (E5769_10135).
- L-Aspartate <=> L-Asparagine. ATP + L-Aspartate + L-Glutamine + H2O <=> AMP + Diphosphate + L-Asparagine + L-Glutamate (R00578, EC 6.3.5.4). Catalysed by asparagine synthase (glutamine-hydrolysing): asnB (E5769_16050).
- N-(L-Arginino)succinate => Fumarate. N-(L-Arginino)succinate <=> Fumarate + L-Arginine (R01086, EC 4.3.2.1). Catalysed by argininosuccinate lyase: argH (E5769_15075).
